One subsystem of 709_or_mb1_mdr_rdr_dp_mb2_lib_bz_fix (emmaatlls/git_repository_emma), a genome-scale metabolic model of an organism or community that the file does not name: 10 reactions and 2 genes.
The model file names no subsystems; reactions are grouped by the subsystem or pathway that their identifiers have in BiGG, VMH, KEGG or MetaCyc, so a group may be only a fragment of its pathway.

1. TNT nitroreductase 4 Hydroxylamino 2 6 dinitrotoluene
   H+ + 2 NADPH + 2 4 6 Trinitrotoluene -> 4 Hydroxylamino 2 6 dinitrotoluene + H2O + 2 NADP+  (cytosol)
   Genes: BFONLB_02141 or BFONLB_03902

2. 2 4 6 dinitrotoluene meisenheimer dihydrideTNT derived hydroxylamines condensation
   4 Hydroxylamino 2 6 dinitrotoluene + 2 4 6 trinitrotoluene Meisenheimer dihydride complex -> N N bis 3 5 dinitrotolyl amine + H2O + Nitrite  (cytosol)
   Genes: none (spontaneous)

3. N N bis 3 5 dinitrotolyl  amine extrusion pump
   N N bis 3 5 dinitrotolyl amine [cytosol] + H+ [periplasm] -> N N bis 3 5 dinitrotolyl amine [extracellular space] + H+ [cytosol]

4. TNT nitroreductase 4 Hydroxylamino 2 6 dinitrotoluene
   H+ + 2 NADH + 2 4 6 Trinitrotoluene -> 4 Hydroxylamino 2 6 dinitrotoluene + H2O + 2 NAD+  (cytosol)
   Genes: BFONLB_02141

5. TNT nitroreductase 2 Hydroxylamino 4 6 dinitrotoluene
   H+ + 2 NADPH + 2 4 6 Trinitrotoluene -> 2 Hydroxylamino 4 6 dinitrotoluene + H2O + 2 NADP+  (cytosol)
   Genes: BFONLB_02141 or BFONLB_03902

6. 2 4 6 dinitrotoluene meisenheimer dihydrideTNT derived hydroxylamines condensation
   2 Hydroxylamino 4 6 dinitrotoluene + 2 4 6 trinitrotoluene Meisenheimer dihydride complex -> N 2 methyl 3 5 dinitrophenyl 4 methyl 3 5 dinitroaniline + H2O + Nitrite  (cytosol)
   Genes: none (spontaneous)

7. N  2 methyl 3 5 dinitrophenyl  4 methyl 3 5 dinitroaniline extrusion pump
   N 2 methyl 3 5 dinitrophenyl 4 methyl 3 5 dinitroaniline [cytosol] + H+ [periplasm] -> N 2 methyl 3 5 dinitrophenyl 4 methyl 3 5 dinitroaniline [extracellular space] + H+ [cytosol]

8. TNT nitroreductase 2 Hydroxylamino 4 6 dinitrotoluene
   H+ + 2 NADH + 2 4 6 Trinitrotoluene -> 2 Hydroxylamino 4 6 dinitrotoluene + H2O + 2 NAD+  (cytosol)
   Genes: BFONLB_02141

9. TNT nitroreductase Meisenheimer monohydride complex forming
   H+ + NADPH + 2 2 4 6 Trinitrotoluene -> NADP+ + 2 2 4 6 Trinitrotoluene Meisenheimer monohydride complex  (cytosol)
   Genes: BFONLB_02141

10. TNT nitroreductase Meisenheimer dihydride complex forming
   H+ + NADPH + 2 2 4 6 Trinitrotoluene Meisenheimer monohydride complex -> NADP+ + 2 2 4 6 trinitrotoluene Meisenheimer dihydride complex  (cytosol)
   Genes: BFONLB_02141

Genes: BFONLB_02141, BFONLB_03902

Subsystem: Xenobiotic tolerance